# Cardiolipin Biosynthesis CL(18:2(9Z,12Z)/20:2(11Z,14Z)/18:4(6Z,9Z,12Z,15Z)/14:0) (SMP0657919)

Organism: Rattus norvegicus
Category: Metabolite Pathway / Metabolic
Propagated by homology from SMP0218003

## Summary
Cardiolipin (CL) is an important component of the inner mitochondrial membrane where it constitutes about 20% of the total lipid composition. It is essential for the optimal function of numerous enzymes that are involved in mitochondrial energy metabolism (Wikipedia). Cardiolipin biosynthesis occurs mainly in the mitochondria, but there also exists an alternative synthesis route for CDP-diacylglycerol that takes place in the endoplasmic reticulum. This second route may supplement this pathway. All membrane-localized enzymes are coloured dark green in the image. First, dihydroxyacetone phosphate (or glycerone phosphate) from glycolysis is used by the cytosolic enzyme glycerol-3-phosphate dehydrogenase [NAD(+)] to synthesize sn-glycerol 3-phosphate. Second, the mitochondrial outer membrane enzyme glycerol-3-phosphate acyltransferase esterifies an acyl-group to the sn-1 position of sn-glycerol 3-phosphate to form 1-acyl-sn-glycerol 3-phosphate (lysophosphatidic acid or LPA). Third, the enzyme 1-acyl-sn-glycerol-3-phosphate acyltransferase converts LPA into phosphatidic acid (PA or 1,2-diacyl-sn-glycerol 3-phosphate) by esterifying an acyl-group to the sn-2 position of the glycerol backbone. PA is then transferred to the inner mitochondrial membrane to continue cardiolipin synthesis. Fourth, magnesium-dependent phosphatidate cytidylyltransferase catalyzes the conversion of PA into CDP-diacylglycerol. Fifth, CDP-diacylglycerol--glycerol-3-phosphate 3-phosphatidyltransferase synthesizes phosphatidylglycerophosphate (PGP). Sixth, phosphatidylglycerophosphatase and protein-tyrosine phosphatase dephosphorylates PGP to form phosphatidylglycerol (PG). Last, cardiolipin synthase catalyzes the synthesis of cardiolipin by transferring a phosphatidyl group from a second CDP-diacylglycerol to PG. It requires a divalent metal cation cofactor.

## References
PMID 15057822, PMID 22673903, PMID 15489334, PMID 15632090